Glutamate metabolism in Streptococcus equinus ATCC 9812
Subsystem of AGORA 1.03 Streptococcus equinus ATCC 9812, a genome-scale metabolic model of Streptococcus equinus ATCC 9812. It holds 5 reactions and 5 genes.

- D-Glutamate <=> L-glutamate(1-) in the cytosol. glutamate racemase (EC 5.1.1.3), encoded by 525379.3.peg.683.
- ATP + L-glutamate(1-) + Ammonium => ADP + L-glutamine + H+ + phosphate in the cytosol. Glutamine Synthetase (EC 6.3.1.2), encoded by 525379.3.peg.831.
- 2 L-glutamate(1-) + NADP+ <=> 2-Oxoglutarate + L-glutamine + H+ + NADPH in the cytosol. L-Glutamate:NADP+ oxidoreductase (transaminating), encoded by 525379.3.peg.829 and 525379.3.peg.830.
- L-glutamate(1-) + H2O + NADP+ <=> 2-Oxoglutarate + H+ + NADPH + Ammonium in the cytosol. glutamate dehydrogenase (NADP) (EC 1.4.1.13, 1.4.1.3, 1.4.1.4), encoded by 525379.3.peg.276.
- 2-Oxoglutarate + L-glutamine + H+ + NADPH => 2 L-glutamate(1-) + NADP+ in the cytosol. glutamate synthase (NADPH) (EC 1.4.1.13), encoded by 525379.3.peg.829 and 525379.3.peg.830.